Pathway: Carotenoid biosynthesis - Streptomyces sp. 71268
KEGG pathway strz00906
Organism: Streptomyces sp. 71268 (Prokaryotes > Bacteria > Actinomycetota > Streptomyces)
The steps and any description are KEGG's general ones. This genome's genes are matched to them by orthology.
Only part of this genome's gene assignments is listed here.
Class: Metabolism > Metabolism of terpenoids and polyketides

[Zeaxanthin biosynthesis, lycopene => beta-carotene => zeaxanthin (module M01045, partly present)]
(1) Lycopene <=> gamma-Carotene (R05341, EC 5.5.1.19). Catalysed by lycopene beta-cyclase: OYE22_30520.
(2) gamma-Carotene <=> beta-Carotene (R03824, EC 5.5.1.19). Catalysed by lycopene beta-cyclase: OYE22_30520.
(3) beta-Carotene => beta-Cryptoxanthin. Reaction R07558.
(4) beta-Cryptoxanthin => Zeaxanthin. Reaction R07559.

[Further reactions]
* Geranylgeranyl diphosphate => Prephytoene diphosphate. 2 Geranylgeranyl diphosphate <=> Diphosphate + Prephytoene diphosphate (R02065, EC 2.5.1.32). Catalysed by 15-cis-phytoene synthase: hpnD (OYE22_29470), OYE22_30540.
* Prephytoene diphosphate => 15-cis-Phytoene. Prephytoene diphosphate <=> Diphosphate + 15-cis-Phytoene (R04218, EC 2.5.1.32). Catalysed by 15-cis-phytoene synthase: hpnD, OYE22_30540.
* delta-Carotene <=> alpha-Carotene (R06962, EC 5.5.1.19). Catalysed by lycopene beta-cyclase: OYE22_30520.
* Prephytoene diphosphate => 15-cis-Phytoene. Prephytoene diphosphate <=> all-trans-Phytoene + Diphosphate (R07270, EC 2.5.1.32). Catalysed by 15-cis-phytoene synthase: hpnD, OYE22_30540.
* all-trans-Neurosporene <=> beta-Zeacarotene (R04801, EC 5.5.1.19). Catalysed by lycopene beta-cyclase: OYE22_30520.
* beta-Zeacarotene <=> 7,8-Dihydro-beta-carotene (R07856, EC 5.5.1.19). Catalysed by lycopene beta-cyclase: OYE22_30520.
